Phenylpropanoid biosynthesis in Escherichia coli BCE011 MS 01
Subsystem of AGORA2 Escherichia coli BCE011 MS 01, a genome-scale metabolic model of Escherichia coli BCE011 MS 01, version 2.01. It holds 4 reactions and 2 genes.

1. Coniferyl aldehyde:NADP oxidoreductase (CALDHOR)
   Coniferaldehyde + Water + Nicotinamide adenine dinucleotide phosphate ⇌ Ferulate + 2 proton + Nicotinamide adenine dinucleotide phosphate - reduced  (cytosol)
   Genes: WP_001299679.1 or ECBCE011MS01_RS06195

2. Coniferyl aldehyde:NAD oxidoreductase (CALDOR)
   Coniferaldehyde + Water + Nicotinamide adenine dinucleotide ⇌ Ferulate + 2 proton + Nicotinamide adenine dinucleotide - reduced  (cytosol)
   Genes: WP_001299679.1 or ECBCE011MS01_RS06195

3. sinapoyl aldehyde:NADP oxidoreductase (SALDOR)
   Water + Nicotinamide adenine dinucleotide phosphate + Sinapaldehyde ⇌ 2 proton + Nicotinamide adenine dinucleotide phosphate - reduced + Sinapate  (cytosol)
   Genes: WP_001299679.1 or ECBCE011MS01_RS06195

4. sinapoyl aldehyde:NAD oxidoreductase (SPLALDOR)
   Water + Nicotinamide adenine dinucleotide + Sinapaldehyde ⇌ 2 proton + Nicotinamide adenine dinucleotide - reduced + Sinapate  (cytosol)
   Genes: WP_001299679.1 or ECBCE011MS01_RS06195

Genes: WP_001299679.1, ECBCE011MS01_RS06195